Glycolysis / Gluconeogenesis in Prevotella dentalis DSM 3688
Subsystem of 908937.28 (emmamglass/ProbioticsAndWomensHealth), a genome-scale metabolic model of Prevotella dentalis DSM 3688. It holds 23 reactions and 34 genes.
The model file names no subsystems; reactions are grouped by the subsystem or pathway that their identifiers have in BiGG, VMH, KEGG or MetaCyc, so a group may be only a fragment of its pathway.
Gene identifiers with a prefix, such as pdt:Prede_1731, appear to be sequence matches in KEGG and can belong to other species.

reaction | equation | compartment | EC | gene rule | PMID
rxn34185_c: Aldose 1-epimerase | D-Glucose <-> beta-D-Glucose | cytosol | 5.1.3.3 | pdt:Prede_1731 or pdt:Prede_1728 or pdn:HMPREF9137_1999 | -
rxn33404_c: Glucokinase | ATP + beta-D-Glucose <-> beta-D-Glucose 6-phosphate + ADP + H+ | cytosol | 2.7.1.1, 2.7.1.2 | pdt:Prede_1313 or pdt:Prede_2046 | -
rxn34220_c: Glucose-6-Phosphate Isomerase | D-glucose-6-phosphate <-> beta-D-Glucose 6-phosphate | cytosol | 5.1.3.15, 5.3.1.9 | pdt:Prede_1513 | -
rxn33486_c: Glucose-6-Phosphate Isomerase | beta-D-Glucose 6-phosphate <-> D-fructose-6-phosphate | cytosol | 5.3.1.9 | pdt:Prede_1513 | -
rxn33867_c: Phosphoglucomutase | Glucose-1-phosphate <-> D-glucose-6-phosphate | cytosol | 5.4.2.2, 5.4.2.5 | pdt:Prede_1717 or salx:SALLE_v1c03860 | -
rxn30338_c: Acetyl-Coa Synthetase | ATP + CoA + Acetate -> PPi + AMP + Acetyl-CoA + H+ | cytosol | 6.2.1.1 | rch:RUM_09930 or pdt:Prede_0152 | -
rxn35453_c: pyruvate synthase | CoA + Pyruvate + 2 Oxidizedferredoxin <-> CO2 + Acetyl-CoA + H+ + 2 Reducedferredoxin | cytosol | 1.2.7.-, 1.2.7.1 | pdt:Prede_1278 or dsd:GD606_05810 or pdt:Prede_1279 or pdt:Prede_0807 | -
rxn35234_c: 2-Phospho-D-glycerate 2,3-phosphomutase | 3-Phosphoglycerate <-> 2-Phospho-D-glycerate | cytosol | 5.4.2.1, 5.4.2.11, 5.4.2.12 | pdt:Prede_0342 or pdt:Prede_2298 or noz:DMB37_07705 or pdt:Prede_0083 | -
rxn37953_c: 14-3-2-protein | 2-Phospho-D-glycerate <-> H2O + Phosphoenolpyruvate | cytosol | 4.2.1.11 | pfla:Pflav_081640 or pdt:Prede_0704 | -
rxn00305_c: Gtp:Oxaloacetate Carboxy-Lyase (Adding Gtp;Phosphoenolpyruvate-Forming) | Oxaloacetate + GTP <-> CO2 + GDP + Phosphoenolpyruvate | cytosol | 4.1.1.32 | tbm:BK010_04020 | -
rxn35519_c: ATP:oxaloacetate carboxy-lyase (transphosphorylating) | ATP + Oxaloacetate <-> ADP + CO2 + Phosphoenolpyruvate | cytosol | 4.1.1.49 | pdt:Prede_1281 | -
rxn35242_c: ATP:pyruvate 2-O-phosphotransferase | ADP + Phosphoenolpyruvate + H+ <-> ATP + Pyruvate | cytosol | 2.7.1.40 | pdt:Prede_2293 | -
rxn31361_c: pyruvate dehydrogenase E1 component alpha subunit | Pyruvate + TPP + H+ -> CO2 + 2-Hydroxyethyl-ThPP | cytosol | 1.2.4.1, 2.2.1.6, 4.1.1.1 | pdt:Prede_0815 or pdt:Prede_0816 | -
rxn00519_c: Itp:Oxaloacetate Carboxy-Lyase (Adding Itp; Phosphoenolpyruvate-Forming) | ITP + Oxaloacetate -> IDP + CO2 + Phosphoenolpyruvate | cytosol | 4.1.1.32 | tbm:BK010_04020 | -
rxn38359_c: ATP:alpha-D-glucose 6-phosphotransferase | ATP + ALPHA-D-GLUCOSE <-> 6-O-phosphonato-alpha-D-glucopyranose + ADP + H+ | cytosol | 2.7.1.1, 2.7.1.2 | pdt:Prede_1313 or pdt:Prede_2046 | -
rxn38399_c: RXN-6182 | 6-O-phosphonato-alpha-D-glucopyranose <-> 6-O-phosphonato-beta-D-fructofuranose | cytosol | 5.3.1.9 | pdt:Prede_1513 | -
rxn30665_c: D-fructose 1,6-diphosphatase | H2O + 1,6-di-O-phosphonato-beta-D-fructofuranose <-> Phosphate + 6-O-phosphonato-beta-D-fructofuranose | cytosol | 3.1.3.11 | pdt:Prede_0600 | -
rxn38004_c: 6-phosphofructokinase | ATP + 6-O-phosphonato-beta-D-fructofuranose <-> ADP + H+ + 1,6-di-O-phosphonato-beta-D-fructofuranose | cytosol | 2.7.1.11 | pdt:Prede_2642 | -
rxn38097_c: 1,6-Diphosphofructose aldolase | 1,6-di-O-phosphonato-beta-D-fructofuranose <-> Glycerone-phosphate + Glyceraldehyde3-phosphate | cytosol | 4.1.2.13 | pdt:Prede_0276 or msd:MYSTI_03261 | -
rxn33035_c: Triosephosphate Isomerase | Glyceraldehyde3-phosphate <-> Glycerone-phosphate | cytosol | 5.3.1.1 | peo:AS203_08950 or pdt:Prede_2662 | -
rxn38113_c: 3-phosphoglyceraldehyde dehydrogenase | NAD + Phosphate + Glyceraldehyde3-phosphate <-> NADH + H+ + 1,3-Bisphospho-D-glycerate | cytosol | 1.2.1.12, 1.2.1.59 | pdt:Prede_2155 | -
rxn38257_c: 3-PGK | ATP + 3-Phosphoglycerate <-> 1,3-Bisphospho-D-glycerate + ADP | cytosol | 2.7.2.3 | pdt:Prede_0400 | -
rxn31329_c: Enzyme N6-(Dihydrolipoyl)Lysine:Nad+ Oxidoreductase; Dihydrolipoyl Dehydrogenase | Dihydrolipoamide-E + NAD <-> Enzyme N6-(lipoyl)lysine + NADH + H+ | cytosol | 1.8.1.4 | pdt:Prede_1945 | -